Citric acid cycle in Eubacterium yurii ATCC 43714
Subsystem of AGORA2 Eubacterium yurii ATCC 43714, a genome-scale metabolic model of Eubacterium yurii ATCC 43714, version 2.01. It holds 6 reactions and 2 genes.

1. malic enzyme (NAD), EC 1.1.1.38
   L-malate + NAD+ → CO2 + NADH + Pyruvate  (cytosol)
   Genes: B5X63_RS07545

2. succinate dehyrdogenase, EC 1.3.99.1
   FADH2 + Ubiquinone-8 ⇌ FAD + Ubiquinol-8  (cytosol)

3. fumarate reductase, EC 1.3.99.1
   Fumarate + Menaquinol 8 → Menaquinone 8 + Succinate  (cytosol)
   Genes: unknown genes and B5X63_RS06110 and unknown genes

4. succinate dehydrogenase, EC 1.3.5.2
   FAD + Succinate ⇌ FADH2 + Fumarate  (cytosol)
   Genes: B5X63_RS06110

5. fumarate reductase, EC 1.3.99.1
   2-Demethylmenaquinol 8 + Fumarate → 2-Demethylmenaquinone 8 + Succinate  (cytosol)
   Genes: unknown genes and B5X63_RS06110 and unknown genes

6. succinate dehydrogenase (irreversible), EC 1.3.5.2
   Ubiquinone-8 + Succinate → Fumarate + Ubiquinol-8  (cytosol)
   Genes: unknown genes and B5X63_RS06110

Genes: B5X63_RS06110, B5X63_RS07545